FNEB6-bin-10_model_KBase_model (celawson87/reverseEcology): L-idonate degradation
Organism: an organism or community that the file does not name
4 reactions and 4 genes.
The model file names no subsystems; reactions are grouped by the subsystem or pathway that their identifiers have in BiGG, VMH, KEGG or MetaCyc, so a group may be only a fragment of its pathway.

- NAD + GLCN ⇌ NADH + H+ + 5-Dehydrogluconate in the cytosol_0. D-Gluconate:NAD+ 5-oxidoreductase (EC 1.1.1.69), encoded by FNEB6-bin-10.genome.CDS.11468 or FNEB6-bin-10.genome.CDS.8988.
- NADP + GLCN ⇌ NADPH + H+ + 5-Dehydrogluconate in the cytosol_0. D-Gluconate:NADP+ 5-oxidoreductase (EC 1.1.1.69), encoded by ((FNEB6-bin-10.genome.CDS.12098)) or ((FNEB6-bin-10.genome.CDS.11468 or FNEB6-bin-10.genome.CDS.8988)).
- NADP + L-Idonate ⇌ NADPH + H+ + 5-Dehydrogluconate in the cytosol_0. L-Idonate:NADP oxidoreductase (EC 1.1.1.128, 1.1.1.264), encoded by ((FNEB6-bin-10.genome.CDS.9332)) or ((FNEB6-bin-10.genome.CDS.9332)).
- NAD + L-Idonate ⇌ NADH + H+ + 5-Dehydrogluconate in the cytosol_0. L-Idonate:NAD oxidoreductase (EC 1.1.1.264, 1.1.1.366), encoded by ((FNEB6-bin-10.genome.CDS.9332)) or ((FNEB6-bin-10.genome.CDS.9332)).

Genes: FNEB6-bin-10.genome.CDS.11468, FNEB6-bin-10.genome.CDS.8988, FNEB6-bin-10.genome.CDS.12098, FNEB6-bin-10.genome.CDS.9332